BOFsensitivity_HTf1 (jdtibochab/sensitivityAnalysis): Lysine biosynthesis
Organism: an organism or community that the file does not name
13 reactions and 10 genes.

1. dihydrodipicolinate synthase (DHDPS), EC 4.2.1.52
   L-Aspartate 4-semialdehyde + Pyruvate => 2,3-Dihydrodipicolinate + H+ + 2 H2O  (cytoplasm)
   Genes: maker_Scaffold_672-snap-gene-0.12
   KEGG R02292

2. dihydrodipicolinate reductase (DHPR), EC 1.3.1.26
   2,3-Dihydrodipicolinate + H+ + NADPH => NADP+ + 2,3,4,5-Tetrahydrodipicolinate  (cytoplasm)
   Genes: maker_Scaffold_3-augustus-gene-0.186
   KEGG R04199

3. LL-diaminopimelate aminotransferase (DAPAT), EC 2.6.1.83
   L-Glutamate + H+ + H2O + 2,3,4,5-Tetrahydrodipicolinate <=> LL-2,6-Diaminoheptanedioate + 2-Oxoglutarate  (cytoplasm)
   Genes: maker_Scaffold_2104-augustus-gene-0.15
   KEGG R07613

4. diaminopimelate epimerase (DAPEP), EC 5.1.1.7
   LL-2,6-Diaminoheptanedioate <=> meso-2,6-Diaminoheptanedioate  (cytoplasm)
   Genes: maker_Scaffold_1307-augustus-gene-0.9
   KEGG R02735

5. diaminopimelate decarboxylase (DAPDC), EC 4.1.1.20
   meso-2,6-Diaminoheptanedioate + H+ => CO2 + L-Lysine  (cytoplasm)
   Genes: augustus_masked_Scaffold_522-abinit-gene-0.1
   KEGG R00451
   Note: Enzyme found in Chlorella vulgaris

6. N6-(L-1,3-Dicarboxypropyl)-L-lysine:NAD+ oxidoreductase (L-lysine-forming) (dlnoCv), EC 1.5.1.7
   H2O + NAD+ + sacchar <=> 2-Oxoglutarate + H+ + L-Lysine + NADH  (cytoplasm)
   Genes: maker_Scaffold_214-augustus-gene-0.276
   KEGG R00715
   Note: Subcellular localization prediction methods determined that the reaction most likely takes place in the cytoplasm. High gene homology with C. variabilis was determined. Reaction from C. reinhardtii.

7. L-2-aminoadipate:2-oxoglutarate aminotransferase (aoaCv), EC 1.1.1.87, 1.1.1.286
   L-Glutamate + 2oxad <=> 2-Oxoglutarate + 2amad-L  (cytoplasm)
   Genes: (maker_Scaffold_1015-augustus-gene-0.42) or (maker_Scaffold_417-snap-gene-0.74)
   KEGG R01939
   Note: Enzyme found in Chlorella vulgaris

8. lysine---tRNA ligase (LYSTL), EC 6.1.1.6
   ATP + L-Lysine + tRNA(Lys) => AMP + H+ + L-Lysine-tRNA (Lys) + Diphosphate  (mitochondria)
   KEGG R03658
   Note: Reaction localization in Mitochondria for Chlorella vulgaris, enzyme studied in Chlorella

9. N6-(L-1,3-Dicarboxypropyl)-L-lysine:NADP+ oxidoreductase (dlnpoCv), EC 1.5.1.10
   L-Glutamate + H+ + NADPH + 2am6sa <=> H2O + NADP+ + sacchar  (cytoplasm)
   Genes: maker_Scaffold_214-augustus-gene-0.276
   KEGG R02315
   Note: Subcellular localization prediction methods determined that the reaction most likely takes place in the cytoplasm. High gene homology with C. variabilis was determined. Reaction from C. reinhardtii.

10. homocitrate synthase (hcsCv), EC 2.3.3.14
   Acetyl-CoA + H2O + 2-Oxoglutarate => CoA + H+ + hmcit-L  (mitochondria)
   KEGG R00271
   Note: Pathway reported for green algae

11. (R)-2-hydroxybutane-1,2,4-tricarboxylate hydro-lyase (2hblCv), EC 4.2.1.114
   hmcit-L <=> H2O + hcaco  (mitochondria)
   Genes: maker_Scaffold_571-snap-gene-0.88
   KEGG R03444
   Note: Pathway reported for green algae

12. Homoisocitrate hydro-lyase (hihlCv), EC 4.2.1.36, 4.2.1.114
   H2O + hcaco <=> hisocit  (mitochondria)
   Genes: maker_Scaffold_571-snap-gene-0.88
   KEGG R04371
   Note: Pathway reported for green algae

13. homoisocitrate:NAD+ oxidoreductase (decarboxylating) (hiordCv), EC 1.1.1.87, 1.1.1.286
   NAD+ + hisocit => CO2 + NADH + 2oxad  (mitochondria)
   Genes: maker_Scaffold_395-augustus-gene-0.52
   KEGG R01934
   Note: Pathway reported for green algae